AGORA2 Sarcina nov ERR1022347: NAD metabolism
Organism: Sarcina nov ERR1022347
16 reactions and 14 genes.

reaction | equation | compartment | EC | gene rule | PMID
L-aspartate oxidase | L-aspartate + H2O + O2 → Hydrogen peroxide + Ammonium + Oxaloacetate | cytosol | 1.4.3.16 | ERR1022347.contigs.RAST.CDS.888 | -
L-aspartate oxidase | L-aspartate + Fumarate → H+ + Iminoaspartate + Succinate | cytosol | 1.4.3.16 | - | -
quinolinate synthase | Dihydroxyacetone phosphate + Iminoaspartate → 2 H2O + phosphate + quinolinate(2-) | cytosol | 4.1.99.- | ERR1022347.contigs.RAST.CDS.889 | -
Nicotinate-Nucleotide Diphosphorylase (Carboxylating) | 2 H+ + 5-Phospho-alpha-D-ribose 1-diphosphate + quinolinate(2-) → CO2 + Nicotinate D-ribonucleotide + Diphosphate | cytosol | 2.4.2.19 | ERR1022347.contigs.RAST.CDS.887 | -
Nicotinate-Nucleotide Adenylyltransferase | ATP + H+ + Nicotinate D-ribonucleotide → Deamino-NAD+ + Diphosphate | cytosol | 2.7.7.1, 2.7.7.18 | ERR1022347.contigs.RAST.CDS.1643 | -
NAD synthase (nh3) | ATP + Deamino-NAD+ + Ammonium → AMP + H+ + NAD+ + Diphosphate | cytosol | 6.3.1.5, 6.3.5.1 | ERR1022347.contigs.RAST.CDS.2272 | -
NAD Synthase (Glutamine-Hydrolysing) | ATP + Deamino-NAD+ + L-glutamine + H2O → AMP + L-glutamate + H+ + NAD+ + Diphosphate | cytosol | 6.3.5.1 | ERR1022347.contigs.RAST.CDS.2272 | -
Nicotinate-nucleotide dimethylbenzimidazole phosphoribosyltransferase | 5,6-Dimethylbenzimidazole + Nicotinate D-ribonucleotide → N1-(5-Phospho-alpha-D-ribosyl)-5,6-dimethylbenzimidazole + H+ + Nicotinate | cytosol | 2.4.2.21 | ERR1022347.contigs.RAST.CDS.2298 | -
NAPRTase | H+ + Nicotinate + 5-Phospho-alpha-D-ribose 1-diphosphate → Nicotinate D-ribonucleotide + Diphosphate | cytosol | 2.4.2.11 | ERR1022347.contigs.RAST.CDS.2160 | -
Nicotinate D-Ribonucleotide Phosphohydrolase | H2O + Nicotinate D-ribonucleotide → Nicotinate D-ribonucleoside + phosphate | cytosol | 3.1.3.-, 3.1.3.5 | ERR1022347.contigs.RAST.CDS.1465 or ERR1022347.contigs.RAST.CDS.1466 | -
nucleotide phosphatase | H+ + Nicotinate + alpha-D-Ribose 1-phosphate ⇌ Nicotinate D-ribonucleoside + phosphate | cytosol | 2.4.2.1 | ERR1022347.contigs.RAST.CDS.885 or ERR1022347.contigs.RAST.CDS.632 or ERR1022347.contigs.RAST.CDS.1911 | -
L-aspartate oxidase | L-aspartate + O2 → Hydrogen peroxide + H+ + Iminoaspartate | cytosol | 1.4.3.16 | ERR1022347.contigs.RAST.CDS.888 | -
NAD Kinase | ATP + NAD+ → ADP + H+ + NADP+ | cytosol | 2.7.1.23 | ERR1022347.contigs.RAST.CDS.1334 | -
NAD kinase (dTTP) | dTTP + NAD+ → dTDP + H+ + NADP+ | cytosol | 2.7.1.23 | ERR1022347.contigs.RAST.CDS.1334 | -
Purine-Nucleoside Phosphorylase | phosphate + N-Ribosylnicotinamide ⇌ H+ + Nicotinamide + alpha-D-Ribose 1-phosphate | cytosol | 2.4.2.-, 2.4.2.1 | ERR1022347.contigs.RAST.CDS.1911 or ERR1022347.contigs.RAST.CDS.885 or ERR1022347.contigs.RAST.CDS.632 | -
nicotinamidase | H2O + Nicotinamide → Nicotinate + Ammonium | cytosol | 3.5.1.19 | ERR1022347.contigs.RAST.CDS.1053 | -

Genes: ERR1022347.contigs.RAST.CDS.888, ERR1022347.contigs.RAST.CDS.1334, ERR1022347.contigs.RAST.CDS.2272, ERR1022347.contigs.RAST.CDS.2160, ERR1022347.contigs.RAST.CDS.1053, ERR1022347.contigs.RAST.CDS.1643, ERR1022347.contigs.RAST.CDS.2298, ERR1022347.contigs.RAST.CDS.887, ERR1022347.contigs.RAST.CDS.885, ERR1022347.contigs.RAST.CDS.632, ERR1022347.contigs.RAST.CDS.1911, ERR1022347.contigs.RAST.CDS.1465, ERR1022347.contigs.RAST.CDS.1466, ERR1022347.contigs.RAST.CDS.889